KBase model GCF_000177615.2: Lipopolysaccharide biosynthesis
Organism: Candidatus Protofrankia datiscae
18 reactions.
The model file names no subsystems; reactions are grouped by the subsystem or pathway that their identifiers have in BiGG, VMH, KEGG or MetaCyc, so a group may be only a fragment of its pathway.

reaction | equation | compartment | EC | gene rule | PMID
phosphoenolpyruvate:D-arabinose-5-phosphate C-(1-carboxyvinyl)transferase (phosphate-hydrolysing, 2-carboxy-2-oxoethyl-forming) | H2O + Phosphoenolpyruvate + D-Arabinose5-phosphate => Phosphate + 3-Deoxy-D-manno-octulosonate8-phosphate | cytosol | 2.5.1.55, 4.1.2.16 | - | -
3-Deoxy-D-manno-octulosonate-8-phosphate 8-phosphohydrolase | H2O + 3-Deoxy-D-manno-octulosonate8-phosphate => Phosphate + KDO | cytosol | 3.1.3.45 | - | -
CTP:3-deoxy-D-manno-octulosonate cytidylyltransferase | CTP + KDO => PPi + H+ + CMP-KDO | cytosol | 2.7.7.38 | - | -
CMP-3-deoxy-D-manno-oct-2-ulosonate:lipid IVA 3-deoxy-D-manno-oct-2-ulosonate transferase | CMP-KDO + Lipid IV(A) => CMP + H+ + KDO-lipid IV(A) | cytosol | 2.4.99.12 | - | -
CMP-3-deoxy-D-manno-oct-2-ulosonate:(KDO)-lipid IVA 3-deoxy-D-manno-oct-2-ulosonate transferase | CMP-KDO + KDO-lipid IV(A) => CMP + H+ + kdo2-lipid iva | cytosol | 2.4.99.13 | - | -
Endotoxin Synthesis (lauroyl transferase) | kdo2-lipid iva + Dodecanoyl-ACP => Lauroyl-KDO2-lipid IV(A) + ACP | cytosol | 2.3.1.-, 2.3.1.241 | - | -
Endotoxin Synthesis (myristoyl transferase) | Lauroyl-KDO2-lipid IV(A) + Myristoyl-ACP => kdo2-lipid a + ACP | cytosol | 2.3.1.- | - | -
(R)-3-Hydroxytetradecanoly-[acyl-carrier-protein]:UDP-N-acetyl-glucosamine 3-O-(3-hydroxytetradecanoyl)transferase | UDP-N-acetylglucosamine + H+ + HMA => UDP-3-O-(beta-hydroxymyristoyl)-N-acetylglucosamine + ACP | cytosol | 2.3.1.129 | - | -
UDP-3-O-[(3R)-3-hydroxymyristoyl]-N-acetylglucosamine amidohydrolase | H2O + UDP-3-O-(beta-hydroxymyristoyl)-N-acetylglucosamine => Acetate + UDP-3-O-(beta-hydroxymyristoyl)-D-glucosamine | cytosol | 3.5.1.108 | - | -
(3R)-3-hydroxymyristoyl-[acyl-carrier protein]:UDP-3-O-[(3R)-3-hydroxymyristoyl]-alpha-D-glucosamine N-acetyltransferase | UDP-3-O-(beta-hydroxymyristoyl)-D-glucosamine + HMA => UDP-2,3-bis(3-hydroxytetradecanoyl)glucosamine + ACP | cytosol | 2.3.1.191 | - | -
UDP-2,3-bis(3-hydroxytetradecanoyl)glucosamine:2,3-bis-(3-hydroxytetradecanoyl)-alpha-D-glucosaminyl-1-phosphate 2,3-bis(3-hydroxytetradecanoyl)-glucosaminyltransferase | UDP-2,3-bis(3-hydroxytetradecanoyl)glucosamine + Lipid X => UDP + Lipid A disaccharide | cytosol | 2.4.1.182 | - | -
ATP:2,3,2',3'-tetrakis(3-hydroxytetradecanoyl)-D-glucosaminyl-beta-D-1,6-glucosaminyl-alpha-phosphate 4-O'-phosphotransferase | ATP + Lipid A disaccharide => ADP + H+ + Lipid IV(A) | cytosol | 2.7.1.130 | - | -
UDP-2,3-bis[(3R)-3-hydroxymyristoyl]-alpha-D-glucosamine 2,3-bis[(3R)-3-hydroxymyristoyl]-beta-D-glucosaminyl 1-phosphate phosphohydrolase | H2O + UDP-2,3-bis(3-hydroxytetradecanoyl)glucosamine => 2 H+ + UMP + Lipid X | cytosol | 3.6.1.54 | - | -
D-glycero-beta-D-manno-heptose-7-phosphate aldose-ketose-isomerase | Sedoheptulose7-phosphate => D-Glycero-D-manno-heptose7-phosphate | cytosol | 5.3.1.28 | - | -
ATP:D-glycero-beta-D-manno-heptose 7-phosphate 1-phosphotransferase | ATP + D-Glycero-D-manno-heptose7-phosphate => ADP + H+ + D-Glycero-D-manno-heptose1-7-bisphosphate | cytosol | 2.7.1.167 | - | -
D-glycero-beta-D-manno-heptose 1,7-bisphosphate 7-phosphohydrolase | H2O + D-Glycero-D-manno-heptose1-7-bisphosphate => Phosphate + D-Glycero-D-manno-heptose1-phosphate | cytosol | 3.1.3.82 | - | -
ATP:D-glycero-beta-D-manno-heptose 1-phosphate adenylyltransferase | ATP + D-Glycero-D-manno-heptose1-phosphate => PPi + ADP-D-glycero-D-manno-heptose | cytosol | 2.7.7.70 | - | -
ADP-D-glycero-D-manno-heptose 6-epimerase | ADP-D-glycero-D-manno-heptose => ADP-L-glycero-D-manno-heptose | cytosol | 5.1.3.20 | - | -